Miscellaneous in Staphylococcus epidermidis BCM HMP0060
Subsystem of AGORA2 Staphylococcus epidermidis BCM HMP0060, a genome-scale metabolic model of Staphylococcus epidermidis BCM HMP0060, version 2.01. It holds 17 reactions and 29 genes.

reaction | equation | compartment | EC | gene rule | PMID
AAPAT: ADP:alpha-D-aldose-1-phosphate adenylyltransferase | ADP + beta-L-Aldose 1-phosphate <-> ADP-aldose + phosphate | cytosol | - | WP_002438012.1 | -
AMDH: Amide hydrolase | Amide + H2O <-> R total + Ammonium | cytosol | - | (HMPREF0789_RS09150 or HMPREF0789_RS10480 or WP_002456042.1 or HMPREF0789_RS09955) or (WP_001830433.1 or HMPREF0789_RS07535 or HMPREF0789_RS01455) or EQW00_RS07275 [WP_001832789.1] | -
GLYALDPP: D-Glyceraldehyde 3-phosphate phosphatase | L-arginine + Glyceraldehyde 3-phosphate <-> H+ + L-N2-(2-Carboxyethyl)arginine + phosphate | cytosol | - | WP_002456243.1 or HMPREF0789_RS0112175 or HMPREF0789_RS0112155 or EQW00_RS04090 [WP_001829922.1] | -
H2CO3D: Carboxylic Acid Dissociation | CO2 + H2O <-> H+ + Bicarbonate | cytosol | 4.2.1.1 | - | -
HMR_9520: S-Adenosyl-L-Methionine:tRNA Guanine N7-Methyltransferase; | tRNA-Containing-N7-Methylguanine + S-Adenosyl-L-homocysteine + H+ <-> tRNA-Guanine + S-Adenosyl-L-methionine | cytosol | 2.1.1.33 | WP_002438205.1 | -
HMR_9549: S-Adenosyl-L-Methionine:2- (3-Carboxy-3-Aminopropyl)-L-Histidine Methyltransferase | Peptide-2-[3-Carboxy-3-(Methylammonio)Propyl]-L-Histidine + S-Adenosyl-L-homocysteine + H+ <-> Peptide-2-(3-Carboxy-3-Aminopropyl)-L-Histidine + S-Adenosyl-L-methionine | cytosol | 2.1.1.98 | gcvT [WP_001831107.1] | -
OHNADOR: alcohol:NAD+ oxidoreductase | 2-Hydroxymethylnaphthalene + NAD+ <-> 2-Naphthaldehyde + H+ + NADH | cytosol | - | EQW00_RS02195 [WP_002456033.1] or HMPREF0789_RS06835 or HMPREF0789_RS07400 | -
OHOR: alcohol:NAD+ oxidoreductase | 1-Hydroxymethylnaphthalene + NAD+ <-> 1-Naphthaldehyde + H+ + NADH | cytosol | - | EQW00_RS02195 [WP_002456033.1] or HMPREF0789_RS06835 or HMPREF0789_RS07400 | -
POHNADOR: primary_alcohol:NAD+ oxidoreductase | Primary alcohol + NAD+ <-> Aldehyde + H+ + NADH | cytosol | - | HMPREF0789_RS06835 or HMPREF0789_RS07400 or EQW00_RS02195 [WP_002456033.1] | -
OACL: 2-Oxo-acid carboxy-lyase | 2-Oxocarboxylate + H+ <-> Aldehyde + CO2 | cytosol | - | WP_002437948.1 or HMPREF0789_RS09910 | -
PPH: [Acetyl-CoA carboxylase] phosphate phosphohydrolase | [Acetyl-CoA carboxylase] phosphate + H2O <-> [Acetyl-CoA carboxylase] + H+ + phosphate | cytosol | - | WP_001829939.1 or EQW00_RS04890 [WP_001830437.1] | -
PRDX: Peroxidase (Multiple Substrates) | Hydrogen peroxide + methanol -> formaldehyde + 2 H2O | cytosol | 1.11.1.21, 1.11.1.6, 1.11.1.7 | HMPREF0789_RS03935 or WP_002439632.1 | -
PTRNAPT: Peptidyl-tRNA:aminoacyl-tRNA N-peptidyltransferase | Aminoacyl-tRNA + 2 H+ + Peptidyl-tRNA <-> tRNA + Peptidyl-aminoacyl-tRNA | cytosol | - | EQW00_RS03495 [WP_002438530.1] | -
PYRAT: D-Amino acid:pyruvate aminotransferase | D-Amino acid + H+ + Pyruvate <-> 2-Oxocarboxylate + D-alanine | cytosol | - | dat [WP_001830829.1] | -
SOHOR: Secondary_alcohol:NAD+ oxidoreductase | Secondary alcohol + NAD+ <-> H+ + Ketone + NADH | cytosol | - | HMPREF0789_RS07400 or HMPREF0789_RS06835 or EQW00_RS02195 [WP_002456033.1] | -
r0610: CTP:D-Tagatose 6-Phosphate 1-Phosphotransferase | D-tagatofuranose 6-phosphate(2-) + CTP <-> D-tagatofuranose 1,6-bisphosphate(4-) + CDP + H+ | cytosol | - | HMPREF0789_RS07645 or HMPREF0789_RS07640 or WP_002456016.1 | -
r0611: ITP:D-Tagatose 6-Phosphate 1-Phosphotransferase | D-tagatofuranose 6-phosphate(2-) + ITP(3-) <-> D-tagatofuranose 1,6-bisphosphate(4-) + H+ + IDP(3-) | cytosol | - | HMPREF0789_RS07640 or HMPREF0789_RS07645 or WP_002456016.1 | -

Genes: WP_002438012.1, HMPREF0789_RS09150, HMPREF0789_RS10480, WP_002456042.1, HMPREF0789_RS09955, WP_001830433.1, HMPREF0789_RS07535, HMPREF0789_RS01455, EQW00_RS07275, WP_002456243.1, HMPREF0789_RS0112175, HMPREF0789_RS0112155, EQW00_RS04090, WP_002438205.1, gcvT, WP_002437948.1, HMPREF0789_RS09910, EQW00_RS02195, HMPREF0789_RS06835, HMPREF0789_RS07400, WP_001829939.1, EQW00_RS04890, HMPREF0789_RS03935, WP_002439632.1, EQW00_RS03495, dat, HMPREF0789_RS07645, HMPREF0789_RS07640, WP_002456016.1